model_iCHO2291 (LewisLabUCSD/iCHO3K): NUCLEOTIDE INTERCONVERSION
Organism: an organism or community that the file does not name
89 reactions and 22 genes.

1. adenylate kinase, EC 2.7.4.3
   ATP(4-) + AMP(2-) -> 2 ADP(3-)  (cytosol)
   Genes: (100758717) or (100759346) or (100761703) or (100760489) or (100767050) or (100752880) or (100774576)

2. adenylate kinase, mitochondrial, EC 2.7.4.3
   ATP(4-) + AMP(2-) -> 2 ADP(3-)  (mitochondrion)
   Genes: (100756723) or (100760312) or (100774512) or (100755987)

3. adentylate kinase (GTP), EC 2.7.4.3
   AMP(2-) + GTP -> ADP(3-) + GDP  (cytosol)
   Genes: (100761703) or (100760489) or (100767050)

4. adentylate kinase (GTP), EC 2.7.4.3
   AMP(2-) + GTP -> ADP(3-) + GDP  (mitochondrion)
   Genes: 100760312

5. cytidylate kinase (CMP), EC 2.7.4.14
   ATP(4-) + CMP -> ADP(3-) + CDP  (cytosol)
   Genes: (100758717) or (100752880) or (100760489) or (100767050)

6. nucleoside-diphosphate kinase (ATP:CDP), EC 2.7.4.6
   ATP(4-) + CDP -> ADP(3-) + CTP  (cytosol)
   Genes: (100765914 and 100765627) or (100752009) or (100762945) or (100763307) or (100774762) or (100759346) or (100761703) or (100760489) or (100767050) or (100752880) or (100758717)

7. cytidylate kinase (dCMP), EC 2.7.4.14
   CTP + dCMP -> CDP + dCDP  (cytosol)
   Genes: 100758717

8. nucleoside-diphosphate kinase (ATP:dCDP), EC 2.7.4.6
   ATP(4-) + dCDP -> ADP(3-) + dCTP  (cytosol)
   Genes: (100765914 and 100765627) or (100752009) or (100762945) or (100763307) or (100774762) or (100759346) or (100761703) or (100760489) or (100767050) or (100752880)

9. cytidylate kinase (dCMP,dCTP), EC 2.7.4.14
   dCMP + dCTP -> 2 dCDP  (cytosol)
   Genes: 100758717

10. cytidylate kinase (CMP,dCTP), EC 2.7.4.14
   CMP + dCTP -> CDP + dCDP  (cytosol)
   Genes: 100758717

11. UMP kinase (dCTP), EC 2.7.4.14
   dCTP + UMP(2-) -> dCDP + UDP  (cytosol)
   Genes: 100758717

12. cytidylate kinase (CMP,CTP), EC 2.7.4.14
   CMP + CTP -> 2 CDP  (cytosol)
   Genes: 100758717

13. UMP kinase (CTP), EC 2.7.4.14
   CTP + UMP(2-) -> CDP + UDP  (cytosol)
   Genes: 100758717

14. cytidylate kinase (CMP),mitochondrial, EC 2.7.4.14
   ATP(4-) + CMP -> ADP(3-) + CDP  (mitochondrion)
   Genes: 100754791

15. nucleoside-diphosphate kinase (ATP:CDP), mitochondrial, EC 2.7.4.6
   ATP(4-) + CDP -> ADP(3-) + CTP  (mitochondrion)
   Genes: 100757593

16. cytidylate kinase (CMP),nuclear, EC 2.7.4.14
   ATP(4-) + CMP -> ADP(3-) + CDP  (nucleus)
   Genes: (100758717) or (100752880) or (100768838) or (100767050)

17. nucleoside-diphosphate kinase (ATP:CDP),nuclear, EC 2.7.4.6
   ATP(4-) + CDP -> ADP(3-) + CTP  (nucleus)
   Genes: 100765914 and 100765627

18. cytidylate kinase (dCMP,CTP),nuclear, EC 2.7.4.14
   CTP + dCMP -> CDP + dCDP  (nucleus)
   Genes: 100758717

19. nucleoside-diphosphate kinase (ATP:dCDP), nuclear, EC 2.7.4.6
   ATP(4-) + dCDP -> ADP(3-) + dCTP  (nucleus)
   Genes: 100765914 and 100765627

20. cytidylate kinase (dCMP,dCTP),nuclear, EC 2.7.4.14
   dCMP + dCTP -> 2 dCDP  (nucleus)
   Genes: 100758717

21. cytidylate kinase (CMP,dCTP),nuclear, EC 2.7.4.14
   CMP + dCTP -> CDP + dCDP  (nucleus)
   Genes: 100758717

22. UMP kinase (dCTP),nuclear, EC 2.7.4.14
   dCTP + UMP(2-) -> dCDP + UDP  (nucleus)
   Genes: 100758717

23. cytidylate kinase (CMP,CTP),nuclear, EC 2.7.4.14
   CTP + CMP -> 2 CDP  (nucleus)
   Genes: 100758717

24. UMP kinase (CTP),nuclear, EC 2.7.4.14
   CTP + UMP(2-) -> CDP + UDP  (nucleus)
   Genes: 100758717

25. cytidylate kinase (dCMP), EC 2.7.4.14
   ATP(4-) + dCMP -> ADP(3-) + dCDP  (cytosol)
   Genes: (100758717) or (100752880) or (100760489) or (100767050)

26. cytidylate kinase (dCMP),mitochondrial, EC 2.7.4.14
   ATP(4-) + dCMP -> ADP(3-) + dCDP  (mitochondrion)
   Genes: 100754791

27. nucleoside-diphosphate kinase (ATP:dCDP), mitochondrial, EC 2.7.4.6
   ATP(4-) + dCDP -> ADP(3-) + dCTP  (mitochondrion)
   Genes: 100757593

28. cytidylate kinase (dCMP),nuclear, EC 2.7.4.14
   ATP(4-) + dCMP -> ADP(3-) + dCDP  (nucleus)
   Genes: (100758717) or (100752880) or (100768838) or (100767050)

29. cytidylate kinase (CMP)(GTP), EC 2.7.4.14
   GTP + CMP -> GDP + CDP  (cytosol)
   Genes: (100758717) or (100752880) or (100761703) or (100760489) or (100767050)

30. cytidylate kinase (CMP),nuclear, EC 2.7.4.14
   CMP + GTP -> CDP + GDP  (nucleus)
   Genes: (100758717) or (100752880) or (100761703) or (100767050)

31. cytidylate kinase (dCMP)(GTP), EC 2.7.4.14
   GTP + dCMP -> GDP + dCDP  (cytosol)
   Genes: (100758717) or (100761703) or (100760489) or (100767050)

32. cytidylate kinase (dCMP,GTP),nuclear, EC 2.7.4.14
   dCMP + GTP -> dCDP + GDP  (nucleus)
   Genes: (100758717) or (100761703) or (100767050)

33. deoxyadenylate kinase, EC 2.7.4.14
   ATP(4-) + dAMP(2-) -> ADP(3-) + dADP  (cytosol)
   Genes: (100758717) or (100759346) or (100761703) or (100760489) or (100767050) or (100752880)

34. deoxyadenylate kinase (GTP), EC 2.7.4.14
   GTP + dAMP(2-) <-> GDP + dADP  (cytosol)
   Genes: 100758717

35. Nucleoside-diphosphate kinase (ATP:dADP), EC 2.7.4.6
   ATP(4-) + dADP -> ADP(3-) + dATP  (cytosol)
   Genes: (100765914 and 100765627) or (100752009) or (100762945) or (100763307) or (100774762) or (100759346) or (100761703) or (100760489) or (100767050) or (100752880)

36. adenylate kinase (d form), EC 2.7.4.3
   dAMP(2-) + dATP -> 2 dADP  (cytosol)
   Genes: 100758717

37. cytidylate kinase (dCMP,dATP), EC 2.7.4.14
   dATP + dCMP -> dADP + dCDP  (cytosol)
   Genes: 100758717

38. cytidylate kinase (CMP,dATP), EC 2.7.4.14
   dATP + CMP -> dADP + CDP  (cytosol)
   Genes: 100758717

39. UMP kinase (dATP), EC 2.7.4.14
   dATP + UMP(2-) -> dADP + UDP  (cytosol)
   Genes: 100758717

40. deoxyguanylate kinase (dGMP:ATP), EC 2.7.4.8
   ATP(4-) + dGMP -> ADP(3-) + dGDP  (cytosol)
   Genes: 100770439

41. Nucleoside-diphosphate kinase (ATP:dGDP), EC 2.7.4.6
   ATP(4-) + dGDP -> ADP(3-) + dGTP  (cytosol)
   Genes: (100765914 and 100765627) or (100752009) or (100762945) or (100763307) or (100774762) or (100759346) or (100761703) or (100760489) or (100767050) or (100752880) or (100758717)

42. cytidylate kinase (CMP,dGTP), EC 2.7.4.14
   dGTP + CMP -> dGDP + CDP  (cytosol)
   Genes: 100758717

43. cytidylate kinase (dCMP,dGTP), EC 2.7.4.14
   dGTP + dCMP -> dGDP + dCDP  (cytosol)
   Genes: 100758717

44. UMP kinase (dGTP), EC 2.7.4.14
   dGTP + UMP(2-) -> dGDP + UDP  (cytosol)
   Genes: 100758717

45. dTMP kinase, EC 2.7.4.9
   ATP(4-) + dTMP -> ADP(3-) + dTDP  (cytosol)
   Genes: 100755252

46. nucleoside-diphosphate kinase (ATP:dTDP), EC 2.7.4.6
   ATP(4-) + dTDP -> ADP(3-) + dTTP  (cytosol)
   Genes: (100765914 and 100765627) or (100752009) or (100762945) or (100763307) or (100774762) or (100759346) or (100761703) or (100760489) or (100767050) or (100752880)

47. dTMP kinase in mitochondria, EC 2.7.4.9
   ATP(4-) + dTMP -> ADP(3-) + dTDP  (mitochondrion)
   Genes: 100755252

48. nucleoside-diphosphate kinase (ATP:dTDP), mitochondrial, EC 2.7.4.6
   ATP(4-) + dTDP -> ADP(3-) + dTTP  (mitochondrion)
   Genes: 100757593

49. guanylate kinase (GMP:ATP), mitochondrial, EC 2.7.4.8
   ATP(4-) + GMP(3-) -> ADP(3-) + GDP  (mitochondrion)
   Genes: 100770439

50. nucleoside-diphosphate kinase (ATP:GDP), EC 2.7.4.6
   ATP(4-) + GDP -> ADP(3-) + GTP  (cytosol)
   Genes: (100765914 and 100765627) or (100752009) or (100762945) or (100763307) or (100774762) or (100759346) or (100761703) or (100760489) or (100767050) or (100752880) or (100758717)

51. nucleoside-diphosphate kinase (ATP:dIDP), EC 2.7.4.6
   ATP(4-) + dIDP; 2'-deoxyinosine-5'-diphosphate(3-) -> ADP(3-) + dITP(4-)  (cytosol)
   Genes: (100765914 and 100765627) or (100752009) or (100762945) or (100763307) or (100774762) or (100759346) or (100761703) or (100760489) or (100767050) or (100752880) or (100758717)

52. nucleoside-diphosphate kinase (ATP:dIDP), mitochondrial, EC 2.7.4.6
   ATP(4-) + dIDP; 2'-deoxyinosine-5'-diphosphate(3-) -> ADP(3-) + dITP(4-)  (mitochondrion)
   Genes: 100757593

53. nucleoside-diphosphate kinase (ATP:dIDP), nuclear, EC 2.7.4.6
   ATP(4-) + dIDP; 2'-deoxyinosine-5'-diphosphate(3-) -> ADP(3-) + dITP(4-)  (nucleus)
   Genes: 100765914 and 100765627

54. nucleoside-diphosphate kinase (ATP:GDP), mitochondrial, EC 2.7.4.6
   ATP(4-) + GDP -> ADP(3-) + GTP  (mitochondrion)
   Genes: 100757593

55. nucleoside-diphosphate kinase (ATP:GDP), nuclear, EC 2.7.4.6
   ATP(4-) + GDP -> ADP(3-) + GTP  (nucleus)
   Genes: 100765914 and 100765627

56. nucleoside-diphosphate kinase (ATP:UDP), EC 2.7.4.6
   ATP(4-) + UDP -> ADP(3-) + UTP  (cytosol)
   Genes: (100765914 and 100765627) or (100752009) or (100762945) or (100763307) or (100774762) or (100759346) or (100761703) or (100760489) or (100752880)

57. cytidylate kinase (dCMP,UTP), EC 2.7.4.14
   UTP + dCMP -> dCDP + UDP  (cytosol)
   Genes: 100758717

58. cytidylate kinase (CMP,UTP), EC 2.7.4.14
   CMP + UTP -> CDP + UDP  (cytosol)
   Genes: 100758717

59. UMP kinase (UTP), EC 2.7.4.14
   UTP + UMP(2-) -> 2 UDP  (cytosol)
   Genes: 100758717

60. nucleoside-diphosphate kinase (ATP:UDP), mitochondrial, EC 2.7.4.6
   ATP(4-) + UDP -> ADP(3-) + UTP  (mitochondrion)
   Genes: 100757593

61. nucleoside-diphosphate kinase (ATP:UDP), nuclear, EC 2.7.4.6
   ATP(4-) + UDP -> ADP(3-) + UTP  (nucleus)
   Genes: 100765914 and 100765627

62. cytidylate kinase (dCMP,CTP),nuclear, EC 2.7.4.14
   dCMP + UTP -> dCDP + UDP  (nucleus)
   Genes: 100758717

63. cytidylate kinase (CMP,UTP),nuclear, EC 2.7.4.14
   CMP + UTP -> CDP + UDP  (nucleus)
   Genes: 100758717

64. UMP kinase (UTP),nuclear, EC 2.7.4.14
   UTP + UMP(2-) -> 2 UDP  (nucleus)
   Genes: 100758717

65. nucleoside-diphosphate kinase (ATP:dTDP), nuclear, EC 2.7.4.6
   ATP(4-) + dTDP -> ADP(3-) + dTTP  (nucleus)
   Genes: 100765914 and 100765627

66. nucleoside-diphosphate kinase (ATP:dUDP), nuclear, EC 2.7.4.6
   ATP(4-) + dUDP -> ADP(3-) + dUTP  (nucleus)
   Genes: 100765914 and 100765627

67. nucleoside-diphosphate kinase (ATP:IDP), EC 2.7.4.6
   ATP(4-) + IDP(3-) -> ADP(3-) + ITP(3-)  (cytosol)
   Genes: (100765914 and 100765627) or (100752009) or (100762945) or (100763307) or (100774762) or (100759346) or (100761703) or (100760489) or (100767050) or (100752880)

68. nucleoside-diphosphate kinase (ATP:IDP), mitochondrial, EC 2.7.4.6
   ATP(4-) + IDP(3-) -> ADP(3-) + ITP(3-)  (mitochondrion)
   Genes: 100757593

69. nucleoside-diphosphate kinase (ATP:IDP), nuclear, EC 2.7.4.6
   ATP(4-) + IDP(3-) -> ADP(3-) + ITP(3-)  (nucleus)
   Genes: 100765914 and 100765627

70. UMP kinase, EC 2.7.4.14
   ATP(4-) + UMP(2-) -> ADP(3-) + UDP  (cytosol)
   Genes: 100758717

71. UMP kinase (GTP), EC 2.7.4.14
   GTP + UMP(2-) -> GDP + UDP  (cytosol)
   Genes: 100758717

72. UMP kinase (GTP),nuclear, EC 2.7.4.14
   GTP + UMP(2-) -> UDP + GDP  (nucleus)
   Genes: 100758717

73. UMP Kinase, mitochondrial, EC 2.7.4.14
   ATP(4-) + UMP(2-) -> ADP(3-) + UDP  (mitochondrion)
   Genes: 100754791

74. UMP kinase, nuclear, EC 2.7.4.14
   ATP(4-) + UMP(2-) -> ADP(3-) + UDP  (nucleus)
   Genes: 100758717

75. uridylate kinase (dUMP), EC 2.7.4.14
   ATP(4-) + dUMP -> ADP(3-) + dUDP  (cytosol)
   Genes: (100758717) or (100755252)

76. Nucleoside-diphosphate kinase (ATP:dUDP), EC 2.7.4.6
   ATP(4-) + dUDP -> ADP(3-) + dUTP  (cytosol)
   Genes: (100765914 and 100765627) or (100752009) or (100762945) or (100763307) or (100774762) or (100759346) or (100761703) or (100760489) or (100767050) or (100752880) or (100758717)

77. uridylate kinase (dUMP), mitochondrial, EC 2.7.4.14
   ATP(4-) + dUMP -> ADP(3-) + dUDP  (mitochondrion)
   Genes: 100754791

78. nucleoside-diphosphate kinase (ATP:dUDP), mitochondrial, EC 2.7.4.6
   ATP(4-) + dUDP -> ADP(3-) + dUTP  (mitochondrion)
   Genes: 100757593

79. cytidylate kinase (CMP,dGTP),nuclear, EC 2.7.4.14
   CMP + dGTP -> dGDP + CDP  (nucleus)
   Genes: 100758717

80. nucleoside-diphosphate kinase (ATP:dGDP), nuclear, EC 2.7.4.6
   ATP(4-) + dGDP -> ADP(3-) + dGTP  (nucleus)
   Genes: 100765914 and 100765627

81. cytidylate kinase (dCMP,dGTP),nuclear, EC 2.7.4.14
   dGTP + dCMP -> dGDP + dCDP  (nucleus)
   Genes: 100758717

82. UMP kinase (dGTP),nuclear, EC 2.7.4.14
   dGTP + UMP(2-) -> dGDP + UDP  (nucleus)
   Genes: 100758717

83. cytidylate kinase (dCMP,dATP),nuclear, EC 2.7.4.14
   dCMP + dATP -> dCDP + dADP  (nucleus)
   Genes: 100758717

84. nucleoside-diphosphate kinase (ATP:dADP), nuclear, EC 2.7.4.6
   ATP(4-) + dADP -> ADP(3-) + dATP  (nucleus)
   Genes: 100765914 and 100765627

85. cytidylate kinase (CMP,dATP),nuclear, EC 2.7.4.14
   CMP + dATP -> CDP + dADP  (nucleus)
   Genes: 100758717

86. UMP kinase (dATP),nuclear, EC 2.7.4.14
   dATP + UMP(2-) -> dADP + UDP  (nucleus)
   Genes: 100758717

87. deoxyguanylate kinase (dGMP:dATP) (mitochondrial), EC 2.7.4.14
   dATP + dGMP -> dADP + dGDP  (mitochondrion)

88. nucleoside-diphosphate kinase (ATP:dADP), mitochondrial, EC 2.7.4.6
   ATP(4-) + dADP -> ADP(3-) + dATP  (mitochondrion)
   Genes: 100757593

89. nucleoside-diphosphate kinase (ATP:dGDP), mitochondrial, EC 2.7.4.6
   ATP(4-) + dGDP -> ADP(3-) + dGTP  (mitochondrion)
   Genes: 100757593

Genes: 100758717, 100759346, 100761703, 100760489, 100767050, 100752880, 100774576, 100756723, 100760312, 100774512, 100755987, 100754791, 100768838, 100770439, 100755252, 100765914, 100765627, 100752009, 100762945, 100763307, 100774762, 100757593